Glyoxylate and dicarboxylate metabolism in Flavobacteriaceae bacterium (strain 3519-10)
Subsystem of Path2Models BMID000000141935, a genome-scale metabolic model of Flavobacteriaceae bacterium (strain 3519-10). It holds 17 reactions and 29 genes.
The model assigns no subsystems; reactions are grouped by the KEGG pathway of their KEGG reaction, so a group may be only a fragment of its pathway. Arrows are two-way because the pipeline did not curate directions.

1. isocitrate hydro-lyase (cis-aconitate-forming), EC 4.2.1.3
   H2O + cis-aconitate(3-) <=> isocitrate(3-)  (intracellular)
   Genes: FIC_00162

2. isocitrate glyoxylate-lyase (succinate-forming), EC 4.1.3.1
   isocitrate(3-) <=> succinate(2-) + glyoxylate  (intracellular)
   Genes: FIC_00669

3. acetyl-CoA:glyoxylate C-acetyltransferase (thioester-hydrolysing, carboxymethyl-forming), EC 2.3.3.9, 4.1.3.2
   H2O + acetyl-CoA(4-) + glyoxylate <=> H(+) + CoA + (S)-malate  (intracellular)
   Genes: FIC_00668 or MetaCyc_GHFZ_668_MONOMER

4. (S)-malate:NAD+ oxidoreductase, EC 1.1.1.299, 1.1.1.37, 1.1.1.38
   H(+) + NADH(2-) + oxaloacetate <=> NAD(+) + (S)-malate  (intracellular)
   Genes: FIC_02092 or MetaCyc_GHFZ_2092_MONOMER

5. glycine synthase, EC 1.4.4.2, 1.8.1.4, 2.1.2.10
   glycine + (6S)-5,6,7,8-tetrahydrofolate + NAD(+) <=> NADH(2-) + CO(2) + NH4(+) + (6R)-5,10-methylenetetrahydrofolate  (intracellular)
   Genes: FIC_02072 or FIC_00521 or MetaCyc_GHFZ_985_MONOMER

6. 5,10-Methylenetetrahydrofolate:glycine hydroxymethyltransferase, EC 2.1.2.1
   (6R)-5,10-methylenetetrahydrofolate + H2O + glycine <=> L-serine + (6S)-5,6,7,8-tetrahydrofolate  (intracellular)
   Genes: FIC_00321 or FIC_00521 or MetaCyc_GHFZ_321_MONOMER

7. L-Serine:glyoxylate aminotransferase, EC 2.6.1.45
   L-serine + glyoxylate <=> glycine + 3-hydroxypyruvate  (intracellular)
   Genes: FIC_00321

8. 10-Formyltetrahydrofolate amidohydrolase, EC 3.5.1.10
   H2O + 10-formyltetrahydrofolate(2-) <=> H(+) + formate + (6S)-5,6,7,8-tetrahydrofolate  (intracellular)

9. L-Glutamate:ammonia ligase (ADP-forming), EC 6.3.1.2
   H(+) + L-glutamine zwitterion + ADP + phosphate <=> NH4(+) + ATP + L-glutamate  (intracellular)
   Genes: FIC_00105 or MetaCyc_GHFZ_105_MONOMER

10. L-glutamate:ferredoxin oxidoreductase (transaminating), EC 1.4.7.1
   2 H(+) + 2 reduced ferredoxin + 2-oxoglutarate + L-glutamine zwitterion <=> 2 oxidized ferredoxin + 2 L-glutamate  (intracellular)
   Genes: MetaCyc_GHFZ_1520_MONOMER

11. 4-hydroxy-2-oxoglutarate glyoxylate-lyase (pyruvate-forming), EC 4.1.1.3, 4.1.2.14, 4.1.3.16
   pyruvate + glyoxylate <=> 4-hydroxy-2-oxoglutarate(2-)  (intracellular)
   Genes: FIC_01886

12. citrate hydro-lyase (cis-aconitate-forming), EC 4.2.1.3, 4.2.1.4
   H2O + cis-aconitate(3-) <=> citrate  (intracellular)
   Genes: FIC_00162 or MetaCyc_GHFZ_162_MONOMER

13. acetyl-CoA:oxaloacetate C-acetyltransferase (thioester-hydrolysing), EC 2.3.3.1, 2.3.3.3, 4.1.3.7
   H2O + acetyl-CoA(4-) + oxaloacetate <=> H(+) + CoA + citrate  (intracellular)
   Genes: FIC_01991 or MetaCyc_GHFZ_1991_MONOMER

14. Acetyl-CoA:acetyl-CoA C-acetyltransferase, EC 2.3.1.16, 2.3.1.9
   CoA + acetoacetyl-CoA(4-) <=> 2 acetyl-CoA(4-)  (intracellular)
   Genes: FIC_00965

15. (R)-Methylmalonyl-CoA CoA-carbonylmutase, EC 5.4.99.2
   succinyl-CoA(5-) <=> (R)-methylmalonyl-CoA(5-)  (intracellular)
   Genes: FIC_00055 or FIC_00955 or FIC_02231

16. (3R)-3-Hydroxybutanoyl-CoA hydro-lyase, EC 1.1.1.36, 4.2.1.55
   H2O + crotonoyl-CoA(4-) <=> (R)-3-hydroxybutanoyl-CoA(4-)  (intracellular)
   Genes: FIC_00167

17. hydrogen-peroxide:hydrogen-peroxide oxidoreductase, EC 1.11.1.21, 1.11.1.6
   2 H2O + dioxygen <=> 2 hydrogen peroxide  (intracellular)
   Genes: FIC_01688 or FIC_02081 or MetaCyc_GHFZ_168_MONOMER or MetaCyc_GHFZ_1688_MONOMER or MetaCyc_GHFZ_2081_MONOMER or MetaCyc_GHFZ_2097_MONOMER

Genes: FIC_00162, MetaCyc_GHFZ_162_MONOMER, FIC_01991, MetaCyc_GHFZ_1991_MONOMER, FIC_02092, MetaCyc_GHFZ_2092_MONOMER, FIC_00965, FIC_00105, MetaCyc_GHFZ_105_MONOMER, FIC_00321, FIC_00521, MetaCyc_GHFZ_321_MONOMER, FIC_00055, FIC_00955, FIC_02231, FIC_00668, MetaCyc_GHFZ_668_MONOMER, FIC_01886, FIC_00669, FIC_00167, FIC_02072, MetaCyc_GHFZ_985_MONOMER, FIC_01688, FIC_02081, MetaCyc_GHFZ_168_MONOMER, MetaCyc_GHFZ_1688_MONOMER, MetaCyc_GHFZ_2081_MONOMER, MetaCyc_GHFZ_2097_MONOMER, MetaCyc_GHFZ_1520_MONOMER